AGORA2 Streptococcus mutans NCTC 11060: Vitamin B2 metabolism
Organism: Streptococcus mutans NCTC 11060
6 reactions and 11 genes.

reaction | equation | compartment | EC | gene rule | PMID
Ferroxidase | 4 Fe2+ + 4 proton + O2 → 4 Fe3+ + 2 Water | cytosol | 1.16.3.1 | D821_RS07200 | -
GTP diphosphokinase | ATP + GTP → AMP + Guanosine 3-diphosphate 5-triphosphate + proton | cytosol | 2.7.6.5 | D821_RS00615 or (D821_RS05525 or D821_RS04995 or WP_002268771.1 or yjbM [WP_002262292.1] or WP_002265054.1) | -
5-Nucleotidase (dTMP) | Water + NMN → hydrogenphosphate + N-Ribosylnicotinamide | cytosol | 3.1.3.35, 3.1.3.5, 3.1.3.89 | D821_RS04175 | -
Riboflavin Kinase | ATP + Riboflavin → ADP + FMN + proton | cytosol | 2.7.1.26 | 1257042.3.1026_17_19.peg | -
FMN Adenylyltransferase | ATP + FMN + proton → Flavin adenine dinucleotide oxidized + Diphosphate | cytosol | 2.7.7.2 | 1257042.3.1026_17_19.peg | -
FMN reductase | FMN + proton + Nicotinamide adenine dinucleotide - reduced → Reduced FMN + Nicotinamide adenine dinucleotide | cytosol | 1.5.1.29 | WP_002262251.1_B or WP_002262251.1_A | -